# Aminoacyl-tRNA biosynthesis - Pandoraea sp. XJJ-1
KEGG pathway panx00970
Organism: Pandoraea sp. XJJ-1 (Prokaryotes > Bacteria > Betaproteobacteria > Pandoraea)
Derived from the reference map by orthology, which does not show that the pathway is active here.
Only part of this genome's gene assignments is listed here.
Class: Genetic Information Processing > Translation

Reactions:
  L-Tyrosine => L-Tyrosyl-tRNA(Tyr). ATP + L-Tyrosine + tRNA(Tyr) <=> AMP + Diphosphate + L-Tyrosyl-tRNA(Tyr) (R02918, EC 6.1.1.1). Catalysed by tyrosyl-tRNA synthetase: tyrS (OYT13_03885).
  L-Alanine => L-Alanyl-tRNA. ATP + L-Alanine + tRNA(Ala) <=> AMP + Diphosphate + L-Alanyl-tRNA (R03038, EC 6.1.1.7). Catalysed by alanyl-tRNA synthetase: alaS (OYT13_15725).
  L-Arginine => L-Arginyl-tRNA(Arg). ATP + L-Arginine + tRNA(Arg) <=> AMP + Diphosphate + L-Arginyl-tRNA(Arg) (R03646, EC 6.1.1.19). Catalysed by arginyl-tRNA synthetase: argS (OYT13_01970).
  L-Asparaginyl-tRNA(Asn) => L-Aspartyl-tRNA(Asn). L-Asparaginyl-tRNA(Asn) + L-Glutamate + Orthophosphate + ADP <=> L-Aspartyl-tRNA(Asn) + L-Glutamine + ATP + H2O (R04212, EC 6.3.5.6). Catalysed by aspartyl-tRNA(Asn)/glutamyl-tRNA(Gln) amidotransferase subunit A: OYT13_14955, OYT13_16495; aspartyl-tRNA(Asn)/glutamyl-tRNA(Gln) amidotransferase subunit B: gatB (OYT13_00870); aspartyl-tRNA(Asn)/glutamyl-tRNA(Gln) amidotransferase subunit C: gatC (OYT13_00855).
  L-Cysteine => L-Cysteinyl-tRNA(Cys). ATP + L-Cysteine + tRNA(Cys) <=> AMP + Diphosphate + L-Cysteinyl-tRNA(Cys) (R03650, EC 6.1.1.16). Catalysed by cysteinyl-tRNA synthetase: cysS (OYT13_08845).
  L-Glutamine => Glutaminyl-tRNA. ATP + L-Glutamine + tRNA(Gln) <=> AMP + Diphosphate + Glutaminyl-tRNA (R03652, EC 6.1.1.18). Catalysed by glutaminyl-tRNA synthetase: OYT13_07995.
  Glutaminyl-tRNA => L-Glutamyl-tRNA(Gln). Glutaminyl-tRNA + L-Glutamate + Orthophosphate + ADP <=> L-Glutamyl-tRNA(Gln) + L-Glutamine + ATP + H2O (R03905, EC 6.3.5.7). Catalysed by aspartyl-tRNA(Asn)/glutamyl-tRNA(Gln) amidotransferase subunit A: OYT13_14955, OYT13_16495; aspartyl-tRNA(Asn)/glutamyl-tRNA(Gln) amidotransferase subunit B: gatB; aspartyl-tRNA(Asn)/glutamyl-tRNA(Gln) amidotransferase subunit C: gatC.
  Glycine => Glycyl-tRNA(Gly). ATP + Glycine + tRNA(Gly) <=> AMP + Diphosphate + Glycyl-tRNA(Gly) (R03654, EC 6.1.1.14). Catalysed by glycyl-tRNA synthetase alpha chain: glyQ (OYT13_21655); glycyl-tRNA synthetase beta chain: glyS (OYT13_21660).
  L-Histidine => L-Histidyl-tRNA(His). ATP + L-Histidine + tRNA(His) <=> AMP + Diphosphate + L-Histidyl-tRNA(His) (R03655, EC 6.1.1.21). Catalysed by histidyl-tRNA synthetase: hisS (OYT13_09090).
  L-Isoleucine => L-Isoleucyl-tRNA(Ile). ATP + L-Isoleucine + tRNA(Ile) <=> AMP + Diphosphate + L-Isoleucyl-tRNA(Ile) (R03656, EC 6.1.1.5). Catalysed by isoleucyl-tRNA synthetase: ileS (OYT13_19400).
  L-Leucine => L-Leucyl-tRNA. ATP + L-Leucine + tRNA(Leu) <=> AMP + Diphosphate + L-Leucyl-tRNA (R03657, EC 6.1.1.4). Catalysed by leucyl-tRNA synthetase: leuS (OYT13_21800).
  L-Lysine => L-Lysyl-tRNA. ATP + L-Lysine + tRNA(Lys) <=> AMP + Diphosphate + L-Lysyl-tRNA (R03658, EC 6.1.1.6). Catalysed by lysyl-tRNA synthetase, class II: lysS (OYT13_08270).
  L-Methionine => L-Methionyl-tRNA. ATP + L-Methionine + tRNA(Met) <=> AMP + Diphosphate + L-Methionyl-tRNA (R03659, EC 6.1.1.10). Catalysed by methionyl-tRNA synthetase: metG (OYT13_05850).
  L-Phenylalanine => L-Phenylalanyl-tRNA(Phe). ATP + L-Phenylalanine + tRNA(Phe) <=> AMP + Diphosphate + L-Phenylalanyl-tRNA(Phe) (R03660, EC 6.1.1.20). Catalysed by phenylalanyl-tRNA synthetase alpha chain: pheS (OYT13_14235); phenylalanyl-tRNA synthetase beta chain: pheT (OYT13_14230).
  L-Serine => L-Seryl-tRNA(Ser). ATP + L-Serine + tRNA(Ser) <=> AMP + Diphosphate + L-Seryl-tRNA(Ser) (R03662, EC 6.1.1.11). Catalysed by seryl-tRNA synthetase: serS (OYT13_06015).
  L-Threonine => L-Threonyl-tRNA(Thr). ATP + L-Threonine + tRNA(Thr) <=> AMP + Diphosphate + L-Threonyl-tRNA(Thr) (R03663, EC 6.1.1.3). Catalysed by threonyl-tRNA synthetase: thrS (OYT13_14255).
  L-Aspartate => L-Aspartyl-tRNA(Asp). tRNA(Asp) + L-Aspartate + ATP <=> L-Aspartyl-tRNA(Asp) + Diphosphate + AMP (R05577, EC 6.1.1.12). Catalysed by aspartyl-tRNA synthetase: aspS (OYT13_03750).
  L-Glutamate => L-Glutamyl-tRNA(Glu). tRNA(Glu) + L-Glutamate + ATP <=> L-Glutamyl-tRNA(Glu) + Diphosphate + AMP (R05578, EC 6.1.1.17). Catalysed by glutamyl-tRNA synthetase: gltX (OYT13_08805).
  L-Serine => L-Seryl-tRNA(Sec). ATP + L-Serine + tRNA(Sec) <=> AMP + Diphosphate + L-Seryl-tRNA(Sec) (R08218, EC 6.1.1.11). Catalysed by seryl-tRNA synthetase: serS.
  L-Seryl-tRNA(Sec) => L-Selenocysteinyl-tRNA(Sec). L-Seryl-tRNA(Sec) + Selenophosphoric acid <=> L-Selenocysteinyl-tRNA(Sec) + Orthophosphate (R08219, EC 2.9.1.1). Catalysed by L-seryl-tRNA(Ser) seleniumtransferase: selA (OYT13_07250).

Other genes on the map:
  OYT13_14395: tRNA-Glu [K14224]
  OYT13_23350: tRNA-Trp [K14235]
